Pathway: Biosynthesis of nucleotide sugars - Xenorhabdus nematophila ATCC 19061
KEGG pathway xne01250
Organism: Xenorhabdus nematophila ATCC 19061 (Prokaryotes > Bacteria > Enterobacteria > Xenorhabdus)
Projected from a reference pathway through KEGG orthologs, so not all of it need apply to this organism.
Class: Pathway map

UDP-MurNAc biosynthesis, Fru-6P => UDP-MurNAc (module M00995, complete in this genome)
(1) D-Fructose 6-phosphate => D-Glucosamine 6-phosphate. L-Glutamine + D-Fructose 6-phosphate <=> L-Glutamate + D-Glucosamine 6-phosphate (R00768, EC 2.6.1.16). Catalysed by glutamine---fructose-6-phosphate transaminase (isomerizing): glmS (XNC1_0022).
(2) D-Glucosamine 6-phosphate => alpha-D-Glucosamine 1-phosphate. alpha-D-Glucosamine 1-phosphate <=> D-Glucosamine 6-phosphate (R02060, EC 5.4.2.10). Catalysed by phosphoglucosamine mutase: glmM (XNC1_0500).
(3) alpha-D-Glucosamine 1-phosphate => N-Acetyl-alpha-D-glucosamine 1-phosphate. Acetyl-CoA + alpha-D-Glucosamine 1-phosphate <=> CoA + N-Acetyl-alpha-D-glucosamine 1-phosphate (R05332, EC 2.3.1.157). Catalysed by bifunctional UDP-N-acetylglucosamine pyrophosphorylase / glucosamine-1-phosphate N-acetyltransferase: glmU (XNC1_0023).
(4) N-Acetyl-alpha-D-glucosamine 1-phosphate => UDP-N-acetyl-alpha-D-glucosamine. UTP + N-Acetyl-alpha-D-glucosamine 1-phosphate <=> Diphosphate + UDP-N-acetyl-alpha-D-glucosamine (R00416, EC 2.7.7.23). Catalysed by bifunctional UDP-N-acetylglucosamine pyrophosphorylase / glucosamine-1-phosphate N-acetyltransferase: glmU.
(5) UDP-N-acetyl-alpha-D-glucosamine => UDP-N-acetyl-3-(1-carboxyvinyl)-D-glucosamine. Phosphoenolpyruvate + UDP-N-acetyl-alpha-D-glucosamine <=> UDP-N-acetyl-3-(1-carboxyvinyl)-D-glucosamine + Orthophosphate (R00660, EC 2.5.1.7). Catalysed by UDP-N-acetylglucosamine 1-carboxyvinyltransferase: murA (XNC1_4183).
(6) UDP-N-acetyl-3-(1-carboxyvinyl)-D-glucosamine => UDP-N-acetylmuramate. UDP-N-acetylmuramate + NAD+ <=> UDP-N-acetyl-3-(1-carboxyvinyl)-D-glucosamine + NADH + H+ (R03191, EC 1.3.1.98). Catalysed by UDP-N-acetylmuramate dehydrogenase: murB (XNC1_0287). Alternatively: UDP-N-acetylmuramate + NADP+ <=> UDP-N-acetyl-3-(1-carboxyvinyl)-D-glucosamine + NADPH + H+ (R03192, EC 1.3.1.98). Catalysed by UDP-N-acetylmuramate dehydrogenase: murB.

ADP-LDmanHep biosynthesis, sedoheptulose-7P => ADP-LDmanHep (module M00064, complete in this genome)
(1) Sedoheptulose 7-phosphate <=> D-glycero-beta-D-manno-Heptose 7-phosphate (R05645, EC 5.3.1.28). Catalysed by D-sedoheptulose 7-phosphate isomerase: lpcA (XNC1_3040).
(2) D-glycero-beta-D-manno-Heptose 7-phosphate => D-glycero-beta-D-manno-Heptose 1,7-bisphosphate. ATP + D-glycero-beta-D-manno-Heptose 7-phosphate <=> ADP + D-glycero-beta-D-manno-Heptose 1,7-bisphosphate (R05646, EC 2.7.1.167). Catalysed by D-beta-D-heptose 7-phosphate kinase / D-beta-D-heptose 1-phosphate adenosyltransferase: rfaE (XNC1_4084).
(3) D-glycero-beta-D-manno-Heptose 1,7-bisphosphate => D-glycero-beta-D-manno-Heptose 1-phosphate. D-glycero-beta-D-manno-Heptose 1,7-bisphosphate + H2O <=> D-glycero-beta-D-manno-Heptose 1-phosphate + Orthophosphate (R05647, EC 3.1.3.82). Catalysed by D-glycero-D-manno-heptose 1,7-bisphosphate phosphatase: gmhB (XNC1_3978).
(4) D-glycero-beta-D-manno-Heptose 1-phosphate => ADP-D-glycero-beta-D-manno-heptose. ATP + D-glycero-beta-D-manno-Heptose 1-phosphate <=> Diphosphate + ADP-D-glycero-beta-D-manno-heptose (R05644, EC 2.7.7.70). Catalysed by D-beta-D-heptose 7-phosphate kinase / D-beta-D-heptose 1-phosphate adenosyltransferase: rfaE.
(5) ADP-D-glycero-beta-D-manno-heptose <=> ADP-L-glycero-beta-D-manno-heptose (R05176, EC 5.1.3.20). Catalysed by ADP-L-glycero-D-manno-heptose 6-epimerase: rfaD (XNC1_0150).

CMP-KDO biosynthesis, ribulose-5P => CMP-KDO (module M00063, complete in this genome)
(1) D-Ribulose 5-phosphate => D-Arabinose 5-phosphate. D-Arabinose 5-phosphate <=> D-Ribulose 5-phosphate (R01530, EC 5.3.1.13). Catalysed by arabinose-5-phosphate isomerase: yrbH (XNC1_4191).
(2) D-Arabinose 5-phosphate => 3-Deoxy-D-manno-octulosonate 8-phosphate. 3-Deoxy-D-manno-octulosonate 8-phosphate + Orthophosphate <=> Phosphoenolpyruvate + D-Arabinose 5-phosphate + H2O (R03254, EC 2.5.1.55). Catalysed by 2-dehydro-3-deoxyphosphooctonate aldolase (KDO 8-P synthase): kdsA (XNC1_2115).
(3) 3-Deoxy-D-manno-octulosonate 8-phosphate => 3-Deoxy-D-manno-octulosonate. 3-Deoxy-D-manno-octulosonate 8-phosphate + H2O <=> 3-Deoxy-D-manno-octulosonate + Orthophosphate (R03350, EC 3.1.3.45). Catalysed by 3-deoxy-D-manno-octulosonate 8-phosphate phosphatase (KDO 8-P phosphatase): kdsC (XNC1_4192).
(4) 3-Deoxy-D-manno-octulosonate => CMP-3-deoxy-D-manno-octulosonate. CTP + 3-Deoxy-D-manno-octulosonate <=> Diphosphate + CMP-3-deoxy-D-manno-octulosonate (R03351, EC 2.7.7.38). Catalysed by 3-deoxy-manno-octulosonate cytidylyltransferase (CMP-KDO synthetase): kdsB (XNC1_1571).

Und-P-alpha-L-Ara4N biosynthesis, UDP-Glc => UDP-L-Ara4FN => Und-P-alpha-L-Ara4N (module M00761, complete in this genome)
(1) UDP-glucose => UDP-glucuronate. UDP-glucose + H2O + 2 NAD+ <=> UDP-glucuronate + 2 NADH + 2 H+ (R00286, EC 1.1.1.22). Catalysed by UDPglucose 6-dehydrogenase: XNC1_2487.
(2) UDP-glucuronate => UDP-L-Ara4O. UDP-glucuronate + NAD+ <=> UDP-L-Ara4O + CO2 + NADH + H+ (R07658, EC 1.1.1.305). Catalysed by UDP-4-amino-4-deoxy-L-arabinose formyltransferase / UDP-glucuronic acid dehydrogenase (UDP-4-keto-hexauronic acid decarboxylating): pbgP3 (XNC1_1837).
(3) UDP-L-Ara4O => UDP-L-Ara4N. UDP-L-Ara4O + L-Glutamate <=> UDP-L-Ara4N + 2-Oxoglutarate (R07659, EC 2.6.1.87). Catalysed by UDP-4-amino-4-deoxy-L-arabinose-oxoglutarate aminotransferase: pgbP1 (XNC1_1835).
(4) UDP-L-Ara4N => UDP-L-Ara4FN. 10-Formyltetrahydrofolate + UDP-L-Ara4N <=> Tetrahydrofolate + UDP-L-Ara4FN (R07660, EC 2.1.2.13). Catalysed by UDP-4-amino-4-deoxy-L-arabinose formyltransferase / UDP-glucuronic acid dehydrogenase (UDP-4-keto-hexauronic acid decarboxylating): pbgP3.
(5) UDP-L-Ara4FN => Undecaprenyl phosphate alpha-L-Ara4FN. UDP-L-Ara4FN + di-trans,poly-cis-Undecaprenyl phosphate <=> Undecaprenyl phosphate alpha-L-Ara4FN + UDP (R07661, EC 2.4.2.53). Catalysed by undecaprenyl-phosphate 4-deoxy-4-formamido-L-arabinose transferase: pbgP2 (XNC1_1836).
(6) Undecaprenyl phosphate alpha-L-Ara4FN => Undecaprenyl phosphate alpha-L-Ara4N. Undecaprenyl phosphate alpha-L-Ara4FN + H2O <=> Undecaprenyl phosphate alpha-L-Ara4N + Formate (R07662, EC 3.5.1.-). Catalysed by undecaprenyl phosphate-alpha-L-ara4FN deformylase: pbgP4 (XNC1_1838).

dTDP-D-Fuc4NAc biosynthesis, Glc-1P => dTDP-D-Fuc4NAc (module M01025, complete in this genome)
(1) D-Glucose 1-phosphate => dTDP-glucose. dTTP + D-Glucose 1-phosphate <=> Diphosphate + dTDP-glucose (R02328, EC 2.7.7.24). Catalysed by glucose-1-phosphate thymidylyltransferase: rffH (XNC1_0389).
(2) dTDP-glucose => dTDP-4-oxo-6-deoxy-D-glucose. dTDP-glucose <=> dTDP-4-oxo-6-deoxy-D-glucose + H2O (R06513, EC 4.2.1.46). Catalysed by dTDP-glucose 4,6-dehydratase: rffG (XNC1_0388).
(3) dTDP-4-oxo-6-deoxy-D-glucose => dTDP-4-amino-4,6-dideoxy-D-galactose. dTDP-4-amino-4,6-dideoxy-D-galactose + 2-Oxoglutarate <=> dTDP-4-oxo-6-deoxy-D-glucose + L-Glutamate (R04438, EC 2.6.1.59). Catalysed by dTDP-4-amino-4,6-dideoxygalactose transaminase: rffA (XNC1_0391).
(4) dTDP-4-amino-4,6-dideoxy-D-galactose => dTDP-4-acetamido-4,6-dideoxy-alpha-D-galactose. Acetyl-CoA + dTDP-4-amino-4,6-dideoxy-D-galactose <=> CoA + dTDP-4-acetamido-4,6-dideoxy-alpha-D-galactose (R10142, EC 2.3.1.210). Catalysed by dTDP-4-amino-4,6-dideoxy-D-galactose acyltransferase: rffC (XNC1_0390).

UDP-Glc biosynthesis, Glc => UDP-Glc (module M00549, complete in this genome)
(1) alpha-D-Glucose => alpha-D-Glucose 6-phosphate. ATP + alpha-D-Glucose <=> ADP + alpha-D-Glucose 6-phosphate (R01786, EC 2.7.1.2). Catalysed by glucokinase: glk (XNC1_3909).
(2) alpha-D-Glucose 6-phosphate => D-Glucose 1-phosphate. D-Glucose 1-phosphate <=> alpha-D-Glucose 6-phosphate (R00959, EC 5.4.2.2). Catalysed by phosphoglucomutase: pgm (XNC1_1387).
(3) D-Glucose 1-phosphate => UDP-glucose. UTP + D-Glucose 1-phosphate <=> Diphosphate + UDP-glucose (R00289, EC 2.7.7.9). Catalysed by UTP--glucose-1-phosphate uridylyltransferase: galU (XNC1_2488).

UDP-ManNAcA biosynthesis, UDP-GlcNAc => UDP-ManNAcA (module M01014, complete in this genome)
(1) UDP-N-acetyl-alpha-D-glucosamine <=> UDP-N-acetyl-D-mannosamine (R00420, EC 5.1.3.14). Catalysed by UDP-N-acetylglucosamine 2-epimerase (non-hydrolysing): rffE (XNC1_0116), rffE (XNC1_0386).
(2) UDP-N-acetyl-D-mannosamine => UDP-N-acetyl-D-mannosaminouronate. UDP-N-acetyl-D-mannosamine + 2 NAD+ + H2O <=> UDP-N-acetyl-D-mannosaminouronate + 2 NADH + 2 H+ (R03317, EC 1.1.1.336). Catalysed by UDP-N-acetyl-D-mannosaminuronic acid dehydrogenase: rffD (XNC1_0387).

UDP-ManNAc3NAcA biosynthesis, UDP-GlcNAc => UDP-ManNAc3NAcA (module M01035, partly present)
(1) UDP-N-acetyl-alpha-D-glucosamine => UDP-N-acetyl-2-amino-2-deoxy-D-glucuronate. UDP-N-acetyl-alpha-D-glucosamine + 2 NAD+ + H2O <=> UDP-N-acetyl-2-amino-2-deoxy-D-glucuronate + 2 NADH + 2 H+ (R00421, EC 1.1.1.136). Catalysed by UDP-N-acetyl-D-glucosamine dehydrogenase: XNC1_0111.
(2) UDP-N-acetyl-2-amino-2-deoxy-D-glucuronate => UDP-2-acetamido-2-deoxy-alpha-D-ribo-hex-3-uluronate. UDP-N-acetyl-2-amino-2-deoxy-D-glucuronate + NAD+ <=> UDP-2-acetamido-2-deoxy-alpha-D-ribo-hex-3-uluronate + NADH + H+ (R10140, EC 1.1.1.335). Catalysed by UDP-N-acetyl-2-amino-2-deoxyglucuronate dehydrogenase: XNC1_0112.
(3) UDP-2-acetamido-2-deoxy-alpha-D-ribo-hex-3-uluronate => UDP-2-acetamido-3-amino-2,3-dideoxy-alpha-D-glucuronate. UDP-2-acetamido-2-deoxy-alpha-D-ribo-hex-3-uluronate + L-Glutamate <=> UDP-2-acetamido-3-amino-2,3-dideoxy-alpha-D-glucuronate + 2-Oxoglutarate (R10141, EC 2.6.1.98). Catalysed by UDP-2-acetamido-2-deoxy-ribo-hexuluronate aminotransferase: XNC1_0114.
(4) UDP-2-acetamido-3-amino-2,3-dideoxy-alpha-D-glucuronate => UDP-2,3-diacetamido-2,3-dideoxy-alpha-D-glucuronate. Acetyl-CoA + UDP-2-acetamido-3-amino-2,3-dideoxy-alpha-D-glucuronate <=> CoA + UDP-2,3-diacetamido-2,3-dideoxy-alpha-D-glucuronate (R10100, EC 2.3.1.201). Catalysed by UDP-2-acetamido-3-amino-2,3-dideoxy-glucuronate N-acetyltransferase: XNC1_0113.
(5) UDP-2,3-diacetamido-2,3-dideoxy-alpha-D-glucuronate => UDP-2,3-diacetamido-2,3-dideoxy-alpha-D-mannuronate. Reaction R09600. No gene is listed for this step.

GDP-DDmanHep biosynthesis, sedoheptulose-7P => GDP-DDmanHep (module M01028, partly present)
(1) Sedoheptulose 7-phosphate <=> D-glycero-alpha-D-manno-Heptose 7-phosphate (R09769, EC 5.3.1.28). Catalysed by D-sedoheptulose 7-phosphate isomerase: lpcA.
(2) D-glycero-alpha-D-manno-Heptose 7-phosphate => D-glycero-alpha-D-manno-Heptose 1,7-bisphosphate. Reaction R09770. No gene is listed for this step.
(3) D-glycero-alpha-D-manno-Heptose 1,7-bisphosphate => D-glycero-alpha-D-manno-Heptose 1-phosphate. D-glycero-alpha-D-manno-Heptose 1,7-bisphosphate + H2O <=> D-glycero-alpha-D-manno-Heptose 1-phosphate + Orthophosphate (R09771, EC 3.1.3.83). Catalysed by D-glycero-D-manno-heptose 1,7-bisphosphate phosphatase: gmhB.
(4) D-glycero-alpha-D-manno-Heptose 1-phosphate => GDP-D-glycero-alpha-D-manno-heptose. Reaction R09772. No gene is listed for this step.

Further reactions
UDP-N-acetyl-alpha-D-glucosamine => UDP-2-acetamido-4-dehydro-2,6-dideoxyglucose. UDP-N-acetyl-alpha-D-glucosamine <=> UDP-2-acetamido-4-dehydro-2,6-dideoxyglucose + H2O (R10266, EC 4.2.1.135). Catalysed by UDP-N-acetylglucosamine 4,6-dehydratase: XNC1_0138.
D-Fructose 6-phosphate <=> D-Mannose 6-phosphate. D-Mannose 6-phosphate <=> D-Fructose 6-phosphate (R00772, EC 5.3.1.8). Catalysed by mannose-6-phosphate isomerase: manA (XNC1_2315).
GDP-4-dehydro-6-deoxy-D-mannose => GDP-4-amino-4,6-dideoxy-alpha-D-mannose. GDP-4-amino-4,6-dideoxy-alpha-D-mannose + 2-Oxoglutarate <=> GDP-4-dehydro-6-deoxy-D-mannose + L-Glutamate (R10460, EC 2.6.1.102). Catalysed by perosamine synthetase: XNC1_1391, XNC1_4357.
1,6-Anhydro-N-acetyl-beta-muramate => N-Acetylmuramic acid 6-phosphate. ATP + 1,6-Anhydro-N-acetyl-beta-muramate + H2O <=> ADP + N-Acetylmuramic acid 6-phosphate (R12755, EC 2.7.1.170). Catalysed by anhydro-N-acetylmuramic acid kinase: XNC1_1886.
UDP-glucuronate <=> UDP-D-galacturonate (R01385, EC 5.1.3.6). Catalysed by UDP-glucuronate 4-epimerase: XNC1_2486.
UDP-glucose <=> UDP-alpha-D-galactose (R00291, EC 5.1.3.2). Catalysed by UDP-glucose 4-epimerase: galE (XNC1_1029).
alpha-D-Glucose 6-phosphate <=> D-Fructose 6-phosphate (R13199, EC 5.3.1.9). Catalysed by glucose-6-phosphate isomerase: pgi (XNC1_3940).
D-Fructose => D-Fructose 6-phosphate. ATP + D-Fructose <=> ADP + D-Fructose 6-phosphate (R00760, EC 2.7.1.4). Catalysed by fructokinase: mak (XNC1_3777).

Modules complete in this genome
CMP-KDO biosynthesis, ribulose-5P => CMP-KDO (M00063)
ADP-LDmanHep biosynthesis, sedoheptulose-7P => ADP-LDmanHep (M00064)
UDP-Glc biosynthesis, Glc => UDP-Glc (M00549)
Und-P-alpha-L-Ara4N biosynthesis, UDP-Glc => UDP-L-Ara4FN => Und-P-alpha-L-Ara4N (M00761)
UDP-GlcNAc biosynthesis, prokaryotes, Fru-6P => UDP-GlcNAc (M00909)
UDP-MurNAc biosynthesis, Fru-6P => UDP-MurNAc (M00995)
UDP-GlcA/GalA biosynthesis, UDP-Glc => UDP-GlcA => UDP-GalA (M00999)
UDP-ManNAcA biosynthesis, UDP-GlcNAc => UDP-ManNAcA (M01014)
dTDP-D-Fuc4NAc biosynthesis, Glc-1P => dTDP-D-Fuc4NAc (M01025)
